Histidine metabolism in Bacillus cereus VD196
Subsystem of AGORA2 Bacillus cereus VD196, a genome-scale metabolic model of Bacillus cereus VD196, version 2.01. It holds 20 reactions and 34 genes.

- Hydrogen peroxide + Hydantoin-5-propionate <-> 4-Imidazolone-5-propanoate + Water + O2 in the cytosol. 4-imidazolone-5-propanoate:oxygen oxidoreductase, encoded by WP_000940078.1.
- 4-Imidazolone-5-propanoate + Water -> N-Formimidoyl-L-glutamate + proton in the cytosol. Imidazolonepropionase (EC 3.5.2.7), encoded by (IKE_RS13620 or WP_000887524.1) or (WP_000711563.1 or IKE_RS31345).
- N-Formimidoyl-L-glutamate + Water + proton -> Formamide + L-glutamate in the cytosol. formimidoylglutamase (EC 3.5.3.8), encoded by IKE_RS13615 or IKE_RS16480.
- 2-Oxoglutarate + L-Histidinol phosphate <-> L-glutamate + 3-(Imidazol-4-yl)-2-oxopropyl phosphate in the cytosol. Histidinol-phosphate aminotransferase (EC 2.6.1.9), encoded by 1053243.3.1940_9.peg or 1053243.3.501_9.peg.
- ATP + 5-Phospho-alpha-D-ribose 1-diphosphate -> Diphosphate + 1-(5-Phosphoribosyl)-ATP in the cytosol. ATP phosphoribosyltransferase (EC 2.4.2.17), encoded by 1053243.3.388_2.peg.
- Water + 1-(5-Phosphoribosyl)-ATP -> proton + Diphosphate + 1-(5-Phosphoribosyl)-AMP in the cytosol. phosphoribosyl-ATP pyrophosphatase (EC 3.6.1.31), encoded by 1053243.3.396_4.peg.
- Water + 1-(5-Phosphoribosyl)-AMP -> 1-(5-Phosphoribosyl)-5-[(5-phosphoribosylamino)methylideneamino]imidazole-4-carboxamide in the cytosol. phosphoribosyl-AMP cyclohydrolase (EC 3.5.4.19), encoded by 1053243.3.395_5.peg.
- 1-(5-Phosphoribosyl)-5-[(5-phosphoribosylamino)methylideneamino]imidazole-4-carboxamide <-> 5-[(5-phospho-1-deoxyribulos-1-ylamino)methylideneamino]-1-(5-phosphoribosyl)imidazole-4-carboxamide in the cytosol. 1-(5-phosphoribosyl)-5-[(5-phosphoribosylamino)methylideneamino)imidazole-4-carboxamide isomerase (EC 5.3.1.16), encoded by 1053243.3.393_6.peg.
- L-glutamine + 5-[(5-phospho-1-deoxyribulos-1-ylamino)methylideneamino]-1-(5-phosphoribosyl)imidazole-4-carboxamide -> 5-Amino-1-(5-Phospho-D-ribosyl)imidazole-4-carboxamide + D-erythro-1-(Imidazol-4-yl)glycerol 3-phosphate + L-glutamate + proton in the cytosol. Imidazole-glycerol-3-phosphate synthase (EC 2.4.2.-), encoded by 1053243.3.392_7.peg.
- D-erythro-1-(Imidazol-4-yl)glycerol 3-phosphate -> Water + 3-(Imidazol-4-yl)-2-oxopropyl phosphate in the cytosol. imidazoleglycerol-phosphate dehydratase (EC 4.2.1.19), encoded by 1053243.3.391_8.peg.
- Water + L-Histidinol phosphate -> L-Histidinol + hydrogenphosphate in the cytosol. histidinol-phosphatase (EC 3.1.3.15), encoded by 1053243.3.1169_14.peg or 1053243.3.397_11.peg.
- Water + L-Histidinol + 2 Nicotinamide adenine dinucleotide -> 3 proton + L-histidine + 2 Nicotinamide adenine dinucleotide - reduced in the cytosol. histidinol dehydrogenase (EC 1.1.1.23), encoded by 1053243.3.390_15.peg.
- S-Adenosyl-L-methionine + L-histidine <-> 3-Methylhistidine + S-Adenosyl-L-homocysteine + proton in the cytosol. Formation of Methyl-Histidine, encoded by WP_000444383.1 or IKE_RS00980.
- L-histidine -> Ammonium + Urocanate in the cytosol. Histidase (EC 4.3.1.3), encoded by IKE_RS13630 or WP_016125115.1.
- Water + Urocanate -> 4-Imidazolone-5-propanoate in the cytosol. Urocanase (EC 4.2.1.49), encoded by IKE_RS13625 or WP_000416946.1.
- L-Histidinol + Nicotinamide adenine dinucleotide <-> proton + L-Histidinal + Nicotinamide adenine dinucleotide - reduced in the cytosol. L-histidinol:NAD+ oxidoreductase, encoded by (WP_000402933.1 or WP_000490301.1 or IKE_RS01930) or (WP_000490301.1 or WP_000402933.1 or IKE_RS01930).
- Water + L-Histidinal + Nicotinamide adenine dinucleotide -> 2 proton + L-histidine + Nicotinamide adenine dinucleotide - reduced in the cytosol. L-histidinal:NAD+ oxidoreductase, encoded by (IKE_RS01930 or WP_000490301.1 or WP_000402933.1) or (IKE_RS01930 or WP_000402933.1 or WP_000490301.1).
- Water + imidazole-4-acetaldehyde + Nicotinamide adenine dinucleotide -> 2 proton + imidazol-4-ylacetate + Nicotinamide adenine dinucleotide - reduced in the cytosol. Imidazole Acetaldeyde Dehydrogenase (EC 1.2.1.3), encoded by WP_016124713.1 or WP_000028375.1 or IKE_RS01315 or WP_000080281.1 or IKE_RS13145.
- Water + Indole-3-acetamide -> indole-3-acetate + Ammonium in the cytosol. iad[c] amidohydrolase (EC 3.5.1.4), encoded by IKE_RS25805.
- Water + N-Formyl-L-aspartate <-> L-aspartate + Formate in the cytosol. N-Formyl-L-aspartate amidohydrolase, encoded by IKE_RS05970.